EMBL GEMs Prevotella brevis ATCC 19188: Membrane Lipid Metabolism
Organism: Prevotella brevis ATCC 19188
20 reactions and 6 genes.
The model file names no subsystems; reactions are grouped by the subsystem or pathway that their identifiers have in BiGG, VMH, KEGG or MetaCyc, so a group may be only a fragment of its pathway.

- 3-Oxododecanoyl-CoA + CoA -> Acetyl-CoA + Decanoyl-CoA (n-C10:0CoA) in the cytosol. Acetyl-CoA C-acyltransferase (decanoyl-CoA) (r) (EC 2.3.1.9), no gene assigned.
- Acetyl-CoA + Dodecanoyl-CoA (n-C12:0CoA) <-> 3-Oxotetradecanoyl-CoA + CoA in the cytosol. Acetyl-CoA C-acyltransferase (dodecanoyl-CoA) (r) (EC 2.3.1.9), no gene assigned.
- 3-Oxotetradecanoyl-CoA + H+ + NADH <-> (S)-3-Hydroxytetradecanoyl-CoA + NAD+ in the cytosol. 3-hydroxyacyl-CoA dehydrogenase (3-oxotetradecanoyl-CoA) (EC 1.1.1.35), no gene assigned.
- (S)-3-Hydroxytetradecanoyl-CoA <-> H2O + Trans-Tetradec-2-enoyl-CoA in the cytosol. 3-hydroxyacyl-CoA dehydratase (3-hydroxytetradecanoyl-CoA) (EC 4.2.1.74), no gene assigned.
- FAD + Tetradecanoyl-CoA (n-C14:0CoA) <-> FADH2 + Trans-Tetradec-2-enoyl-CoA in the cytosol. Acyl-CoA dehydrogenase (tetradecanoyl-CoA) (EC 1.3.99.3), encoded by WP_027449597.1.
- Acetyl-CoA + ATP + Bicarbonate -> ADP + H+ + Malonyl-CoA + Phosphate in the cytosol. Acetyl-CoA carboxylase (EC 6.4.1.2), no gene assigned.
- Acyl carrier protein + Malonyl-CoA <-> CoA + Malonyl-[acyl-carrier protein] in the cytosol. Malonyl-CoA-ACP transacylase (EC 2.3.1.86), encoded by WP_027455915.1.
- Acetoacetyl-ACP + 14 H+ + 4 Malonyl-[acyl-carrier protein] + 10 NADPH -> 4 Acyl carrier protein + 4 CO2 + Dodecanoyl-ACP (n-C12:0ACP) + 5 H2O + 10 NADP+ in the cytosol. Fatty acid biosynthesis (n-C12:0), no gene assigned.
- Acyl carrier protein + Acetyl-CoA <-> Acetyl-ACP + CoA in the cytosol. Acetyl-CoA ACP transacylase (EC 2.3.1.86), encoded by WP_027450805.1 or WP_027451132.1.
- Acetyl-ACP + H+ + Malonyl-[acyl-carrier protein] -> Acyl carrier protein + Acetoacetyl-ACP + CO2 in the cytosol. Beta-ketoacyl-ACP synthase (EC 2.3.1.86), encoded by WP_027450805.1 or WP_027451132.1.
- Dodecanoyl-ACP (n-C12:0ACP) + 2 H+ + Malonyl-[acyl-carrier protein] + NADPH -> (R)-3-Hydroxytetradecanoyl-[acyl-carrier protein] + Acyl carrier protein + CO2 + NADP+ in the cytosol. 3-hydroxy-myristoyl-ACP synthesis, encoded by WP_027450805.1 and WP_027456002.1.
- Acetyl-CoA + H+ + Malonyl-[acyl-carrier protein] -> Acetoacetyl-ACP + CO2 + CoA in the cytosol. Beta-ketoacyl-ACP synthase (2) (EC 2.3.1.180), encoded by WP_027450805.1 or WP_027451132.1.
- H+ + Malonyl-[acyl-carrier protein] -> Acetyl-ACP + CO2 in the cytosol. Malonyl-ACP decarboxylase (EC 4.1.1.87), encoded by WP_027450805.1 or WP_027451132.1.
- Decanoyl-CoA (n-C10:0CoA) + FAD <-> Trans-Dec-2-enoyl-CoA + FADH2 in the cytosol. Acyl-CoA dehydrogenase (decanoyl-CoA) (EC 1.3.99.3), encoded by WP_027449597.1.
- Butanoyl-CoA + FAD <-> Crotonoyl-CoA + FADH2 in the cytosol. Acyl-CoA dehydrogenase (butanoyl-CoA) (EC 1.3.99.3), encoded by WP_027449597.1.
- FAD + Hexanoyl-CoA (n-C6:0CoA) <-> FADH2 + Trans-Hex-2-enoyl-CoA in the cytosol. Acyl-CoA dehydrogenase (hexanoyl-CoA) (EC 1.3.99.3), encoded by WP_027449597.1.
- FAD + Palmitoyl-CoA (n-C16:0CoA) <-> FADH2 + Trans-Hexadec-2-enoyl-CoA in the cytosol. Acyl-CoA dehydrogenase (hexadecanoyl-CoA) (EC 1.3.99.3), encoded by WP_027449597.1.
- FAD + Stearoyl-CoA (n-C18:0CoA) <-> FADH2 + Trans-Octadec-2-enoyl-CoA in the cytosol. Acyl-CoA dehydrogenase (octadecanoyl-CoA), encoded by WP_027449597.1.
- H2O + 0.02 CDPdiacylglycerol (E coli) -> CMP + 2 H+ + 0.02 Phosphatidate (E.coli) in the cytosol. CDP-Diacylglycerol pyrophostatase (Ecoli), no gene assigned.
- CTP + H+ + 0.02 Phosphatidate (E.coli) <-> Diphosphate + 0.02 CDPdiacylglycerol (E coli) in the cytosol. CDP-Diacylglycerol synthetase (Ecoli), encoded by WP_027454866.1.